Biosynthesis of siderophore group nonribosomal peptides in Brucella melitensis (strain M5-90)
Subsystem of Path2Models BMID000000140555, a genome-scale metabolic model of Brucella melitensis (strain M5-90). It holds 3 reactions and 3 genes.
The model assigns no subsystems; reactions are grouped by the KEGG pathway of their KEGG reaction, so a group may be only a fragment of its pathway. Arrows are two-way because the pipeline did not curate directions.

1. chorismate hydroxymutase (MNXR3070_i), EC 5.4.4.2, 5.4.99.6
   chorismate(2-) ⇌ isochorismate(2-)  (intracellular)
   Genes: BM590_B0017
   KEGG R01717

2. Isochorismate pyruvate-hydrolase (MNXR3071_i), EC 3.3.2.1
   H2O + isochorismate(2-) ⇌ 2,3-dihydroxy-2,3-dihydrobenzoate + pyruvate  (intracellular)
   Genes: BM590_B0015
   KEGG R03037

3. 2,3-dihydro-2,3-dihydroxybenzoate:NAD+ oxidoreductase (MNXR1542_i), EC 1.3.1.28
   H(+) + NADH(2-) + 2,3-dihydroxybenzoate ⇌ 2,3-dihydroxy-2,3-dihydrobenzoate + NAD(+)  (intracellular)
   Genes: BM590_B0014
   KEGG R01505

Genes: BM590_B0017, BM590_B0014, BM590_B0015